Cardiolipin Biosynthesis CL(10:0/12:0/a-13:0/i-13:0) (PW178383)

Organism: Homo sapiens
Category: Metabolic

Reactions among these elements
1. Dihydroxyacetone phosphate + NADH => Glycerol 3-phosphate + NAD; catalysed by Glycerol-3-phosphate dehydrogenase [NAD(+)], cytoplasmic (GPD1)
2. Decanoyl-CoA + Glycerol 3-phosphate => Coenzyme A + LysoPA(10:0/0:0); catalysed by Glycerol-3-phosphate acyltransferase (GPAM), glycerol-3-phosphate acyltransferase
3. LysoPA(10:0/0:0) + Lauroyl-CoA => Coenzyme A + PA(10:0/12:0); catalysed by 1-Acyl-sn-glycerol-3-phosphate acyltransferase epsilon

Proteins
Glycerol-3-phosphate dehydrogenase [NAD(+)], cytoplasmic (GPD1, P21695); 1-Acyl-sn-glycerol-3-phosphate acyltransferase epsilon (AGPAT5, Q9NUQ2); Phosphatidate cytidylyltransferase 2 (CDS2, O95674); CDP-diacylglycerol--glycerol-3-phosphate 3-phosphatidyltransferase, mitochondrial (PGS1, Q32NB8); Phosphatidylglycerophosphatase and protein-tyrosine phosphatase 1 (PTPMT1, Q8WUK0); Cardiolipin synthase (CRLS1, Q9UJA2); Glycerol-3-phosphate acyltransferase

Genes in the diagram
GPAM

Metabolites
CDP-DG(10:0/12:0); CDP-DG(a-13:0/i-13:0); Coenzyme A; Cytidine monophosphate; Cytidine triphosphate; Decanoyl-CoA; Dihydroxyacetone phosphate; Glycerol 3-phosphate; Hydrogen Ion; Lauroyl-CoA; LysoPA(10:0/0:0); NAD; NADH; PA(10:0/12:0); PG(16:0/16:0); PGP(10:0/12:0); Phosphate; Pyrophosphate; Water

Description
Cardiolipin (CL) is an important component of the inner mitochondrial membrane where it constitutes about 20% of the total lipid composition. It is essential for the optimal function of numerous enzymes that are involved in mitochondrial energy metabolism (Wikipedia). Cardiolipin biosynthesis occurs mainly in the mitochondria, but there also exists an alternative synthesis route for CDP-diacylglycerol that takes place in the endoplasmic reticulum. This second route may supplement this pathway. All membrane-localized enzymes are coloured dark green in the image. First, dihydroxyacetone phosphate (or glycerone phosphate) from glycolysis is used by the cytosolic enzyme glycerol-3-phosphate dehydrogenase [NAD(+)] to synthesize sn-glycerol 3-phosphate. Second, the mitochondrial outer membrane enzyme glycerol-3-phosphate acyltransferase esterifies an acyl-group to the sn-1 position of sn-glycerol 3-phosphate to form 1-acyl-sn-glycerol 3-phosphate (lysophosphatidic acid or LPA). Third, the enzyme 1-acyl-sn-glycerol-3-phosphate acyltransferase converts LPA into phosphatidic acid (PA or 1,2-diacyl-sn-glycerol 3-phosphate) by esterifying an acyl-group to the sn-2 position of the glycerol backbone. PA is then transferred to the inner mitochondrial membrane to continue cardiolipin synthesis. Fourth, magnesium-dependent phosphatidate cytidylyltransferase catalyzes the conversion of PA into CDP-diacylglycerol. Fifth, CDP-diacylglycerol--glycerol-3-phosphate 3-phosphatidyltransferase synthesizes phosphatidylglycerophosphate (PGP). Sixth, phosphatidylglycerophosphatase and protein-tyrosine phosphatase dephosphorylates PGP to form phosphatidylglycerol (PG). Last, cardiolipin synthase catalyzes the synthesis of cardiolipin by transferring a phosphatidyl group from a second CDP-diacylglycerol to PG. It requires a divalent metal cation cofactor.

References
PMID 16678169, PMID 21173190, PMID 22409430, PMID 18238778, PMID 16460752